33038.0 (lanl/friendlyNets): Glycolysis / Gluconeogenesis
Organism: Mediterraneibacter gnavus
15 reactions and 29 genes.
The model file names no subsystems; reactions are grouped by the subsystem or pathway that their identifiers have in BiGG, VMH, KEGG or MetaCyc, so a group may be only a fragment of its pathway.

1. ATP:oxaloacetate carboxy-lyase (transphosphorylating;phosphoenolpyruvate-forming) (rxn00247_c0), EC 4.1.1.49
   Oxaloacetate + ATP → CO2 + Phosphoenolpyruvate + ADP  (cytosol)
   Genes: QRT29908.1

2. 2-phospho-D-glycerate hydro-lyase (phosphoenolpyruvate-forming) (rxn00459_c0), EC 4.2.1.11
   2-Phospho-D-glycerate ⇌ H2O + Phosphoenolpyruvate  (cytosol)
   Genes: QRT30702.1 or QRT29168.1

3. Salicin 6-phosphate glucohydrolase (rxn03482_c0), EC 3.2.1.86
   H2O + Salicin-6P → beta-D-Glucose 6-phosphate + Saligenin  (cytosol)
   Genes: QRT29800.1 or QRT31337.1 or QRT31043.1 or QRT29274.1 or QRT30116.1 or QRT29702.1 or QRT30708.1 or QRT28981.1

4. beta-D-Glucose 6-phosphate ketol-isomerase (rxn02380_c0), EC 5.3.1.9
   beta-D-Glucose 6-phosphate ⇌ D-fructose-6-phosphate  (cytosol)
   Genes: QRT30220.1

5. D-Glyceraldehyde-3-phosphate:NAD+ oxidoreductase(phosphorylating) (rxn00781_c0), EC 1.2.1.12, 1.2.1.59
   NAD + Phosphate + Glyceraldehyde3-phosphate ⇌ 1,3-Bisphospho-D-glycerate + NADH + H+  (cytosol)
   Genes: QRT29262.1

6. ATP:3-phospho-D-glycerate 1-phosphotransferase (rxn01100_c0), EC 2.7.2.3
   ATP + 3-Phosphoglycerate ⇌ ADP + 1,3-Bisphospho-D-glycerate  (cytosol)
   Genes: QRT29261.1

7. (S)-Lactate:NAD+ oxidoreductase (rxn00499_c0), EC 1.1.1.27
   NAD + L-Lactate ⇌ NADH + Pyruvate + H+  (cytosol)
   Genes: QRT29050.1 or QRT30015.1 or QRT31374.1

8. ATP:pyruvate 2-O-phosphotransferase (rxn00148_c0), EC 2.7.1.40
   ATP + Pyruvate → ADP + Phosphoenolpyruvate + H+  (cytosol)
   Genes: QRT31440.1

9. pyruvate:thiamin diphosphate acetaldehydetransferase (decarboxylating) (rxn00011_c0), EC 1.2.4.1, 2.2.1.6, 4.1.1.1
   Pyruvate + TPP + H+ → 2-Hydroxyethyl-ThPP + CO2  (cytosol)
   Genes: (QRT29435.1 or QRT29207.1) and (QRT31403.1 or QRT29436.1)

10. D-glyceraldehyde-3-phosphate aldose-ketose-isomerase (rxn00747_c0), EC 5.3.1.1
   Glyceraldehyde3-phosphate ⇌ Glycerone-phosphate  (cytosol)
   Genes: QRT29260.1

11. Arbutin 6-phosphate glucohydrolase (rxn03481_c0), EC 3.2.1.86
   H2O + Arbutin-6P → Quinol + beta-D-Glucose 6-phosphate  (cytosol)
   Genes: QRT29800.1 or QRT31337.1 or QRT31043.1 or QRT29274.1 or QRT30116.1 or QRT29702.1 or QRT30708.1 or QRT28981.1

12. 2-Phospho-D-glycerate 2,3-phosphomutase (rxn01106_c0), EC 5.4.2.1, 5.4.2.11, 5.4.2.12
   2-Phospho-D-glycerate ⇌ 3-Phosphoglycerate  (cytosol)
   Genes: QRT29254.1

13. Ethanol:NAD+ oxidoreductase (rxn00543_c0), EC 1.1.1.1, 1.1.1.71
   Ethanol + NAD ⇌ NADH + H+ + Acetaldehyde  (cytosol)
   Genes: QRT31804.1 or QRT29749.1

14. Acetaldehyde:NAD+ oxidoreductase (rxn00506_c0), EC 1.2.1.3, 1.2.1.5
   H2O + NAD + Acetaldehyde → NADH + Acetate + 2 H+  (cytosol)
   Genes: QRT30452.1 or QRT29940.1

15. D-glucose 1-epimerase (rxn01171_c0), EC 5.1.3.3
   D-Glucose ⇌ beta-D-Glucose  (cytosol)
   Genes: QRT30392.1